Nucleotide Salvage Pathway in Methanosarcina acetivorans C2A
Subsystem of Result_M_acetivorans_iMB745 (ankueken/SCC), a genome-scale metabolic model of Methanosarcina acetivorans C2A. It holds 70 reactions and 17 genes.
The model file names no subsystems; reactions are grouped by the subsystem or pathway that their identifiers have in BiGG, VMH, KEGG or MetaCyc, so a group may be only a fragment of its pathway.

1. Adenylate kinase (ADK1), EC 2.7.4.3
   AMP C10H12N5O7P + ATP C10H12N5O13P3 → 2 ADP C10H12N5O10P2  (cytosol)
   Genes: MA_RS05715

2. Adenylate kinase (ADK1_rev), EC 2.7.4.3
   2 ADP C10H12N5O10P2 → AMP C10H12N5O7P + ATP C10H12N5O13P3  (cytosol)
   Genes: MA_RS05715

3. Adentylate kinase (GTP) (ADK3), EC 2.7.4.10, 2.7.4.4
   AMP C10H12N5O7P + GTP C10H12N5O14P3 → ADP C10H12N5O10P2 + GDP C10H12N5O11P2  (cytosol)
   Genes: MA_RS05715

4. Adentylate kinase (GTP) (ADK3_rev), EC 2.7.4.10, 2.7.4.4
   ADP C10H12N5O10P2 + GDP C10H12N5O11P2 → AMP C10H12N5O7P + GTP C10H12N5O14P3  (cytosol)
   Genes: MA_RS05715

5. Adenine phosphoribosyltransferase (ADPT), EC 2.4.2.7, 2.4.2.8
   AMP C10H12N5O7P + Diphosphate → Adenine + 5-Phospho-alpha-D-ribose 1-diphosphate  (cytosol)
   Genes: hpt

6. Adenine deaminase (ADD), EC 3.5.4.2
   Adenine + H2O + H+ → Hypoxanthine + Ammonium  (cytosol)
   Genes: ade

7. Hypoxanthine phosphoribosyltransferase (Hypoxanthine) (HXPRT), EC 2.4.2.8
   Hypoxanthine + 5-Phospho-alpha-D-ribose 1-diphosphate → IMP C10H11N4O8P + Diphosphate  (cytosol)
   Genes: MA1687

8. 5'-nucleotidase (IMP) (NTD11), EC 3.1.3.5, 3.1.3.99
   H2O + IMP C10H11N4O8P → Inosine + Phosphate  (cytosol)
   Genes: surE

9. Insosine kinase (INSK), EC 2.7.1.73
   ATP C10H12N5O13P3 + Inosine → ADP C10H12N5O10P2 + H+ + IMP C10H11N4O8P  (cytosol)
   Genes: MA_RS07130

10. Adenine phosphoribosyltransferase (ADPT_rev), EC 2.4.2.7, 2.4.2.8
   Adenine + 5-Phospho-alpha-D-ribose 1-diphosphate → AMP C10H12N5O7P + Diphosphate  (cytosol)
   Genes: hpt

11. Guanine phosphoribosyltransferase (GUAPRT_rev), EC 2.4.2.22, 2.4.2.7, 2.4.2.8
   Guanine + 5-Phospho-alpha-D-ribose 1-diphosphate → GMP C10H12N5O8P + Diphosphate  (cytosol)
   Genes: hpt

12. Guanylate kinase (GMP:ATP) (GK1), EC 2.7.4.8
   ATP C10H12N5O13P3 + GMP C10H12N5O8P → ADP C10H12N5O10P2 + GDP C10H12N5O11P2  (cytosol)

13. Guanine phosphoribosyltransferase (GUAPRT), EC 2.4.2.22, 2.4.2.7, 2.4.2.8
   GMP C10H12N5O8P + Diphosphate → Guanine + 5-Phospho-alpha-D-ribose 1-diphosphate  (cytosol)
   Genes: hpt

14. Guanine deaminase (GUAD), EC 3.5.4.3
   Guanine + H2O + H+ → Ammonium + Xanthine  (cytosol)
   Genes: MA_RS17790

15. Xanthine phosphoribosyltransferase (XPPT), EC 2.4.2.22, 2.4.2.8
   5-Phospho-alpha-D-ribose 1-diphosphate + Xanthine → Diphosphate + Xanthosine 5'-phosphate  (cytosol)
   Genes: MA_RS23895

16. 5'-nucleotidase (GMP) (NTD9), EC 3.1.3.5
   GMP C10H12N5O8P + H2O → Guanosine + Phosphate  (cytosol)
   Genes: surE

17. Guanosine kinase (GSNK), EC 2.7.1.73
   ATP C10H12N5O13P3 + Guanosine → ADP C10H12N5O10P2 + GMP C10H12N5O8P + H+  (cytosol)
   Genes: MA_RS07130

18. Guanylate kinase (GMP:ATP) (GK1_rev), EC 2.7.4.8
   ADP C10H12N5O10P2 + GDP C10H12N5O11P2 → ATP C10H12N5O13P3 + GMP C10H12N5O8P  (cytosol)

19. GTP amine hydrolysis (spontaneous) (GTPHs)
   GTP C10H12N5O14P3 + H2O + H+ → Ammonium + XTP  (cytosol)

20. Nucleoside triphosphate pyrophosphorylase (xtp) (NTPP11), EC 3.6.1.-, 3.6.1.66
   H2O + XTP → H+ + Diphosphate + Xanthosine 5'-phosphate  (cytosol)
   Genes: MA_RS19310

21. Nucleoside-diphosphate kinase (ATP:GDP) (NDPK1), EC 2.7.4.6
   ATP C10H12N5O13P3 + GDP C10H12N5O11P2 → ADP C10H12N5O10P2 + GTP C10H12N5O14P3  (cytosol)
   Genes: ndk

22. Nucleoside-diphosphate kinase (ATP:GDP) (NDPK1_rev), EC 2.7.4.6
   ADP C10H12N5O10P2 + GTP C10H12N5O14P3 → ATP C10H12N5O13P3 + GDP C10H12N5O11P2  (cytosol)
   Genes: ndk

23. 5'-nucleotidase (AMP) (NTD7), EC 3.1.3.5
   AMP C10H12N5O7P + H2O → Adenosine + Phosphate  (cytosol)
   Genes: surE

24. Adenosine kinase (ADNK1), EC 2.7.1.20, 2.7.1.74
   Adenosine + ATP C10H12N5O13P3 → ADP C10H12N5O10P2 + AMP C10H12N5O7P + H+  (cytosol)
   Genes: MA_RS07130

25. Nucleoside-triphosphatase (GTP) (NTP3), EC 3.6.1.15, 3.6.1.5, 3.6.5.1
   GTP C10H12N5O14P3 + H2O → GDP C10H12N5O11P2 + H+ + Phosphate  (cytosol)
   Genes: MA_RS19310

26. Ribonucleoside-diphosphate reductase (ADP) (RNDR1), EC 1.17.4.1
   ADP C10H12N5O10P2 + Reduced thioredoxin → DADP C10H12N5O9P2 + H2O + Oxidized thioredoxin  (cytosol)
   Genes: MA_RS08635

27. Deoxyadenylate kinase (DADK_rev), EC 2.7.4.11, 2.7.4.13, 2.7.4.3
   ADP C10H12N5O10P2 + DADP C10H12N5O9P2 → ATP C10H12N5O13P3 + DAMP C10H12N5O6P  (cytosol)
   Genes: MA_RS05715

28. Deoxyadenylate kinase (DADK), EC 2.7.4.11, 2.7.4.13, 2.7.4.3
   ATP C10H12N5O13P3 + DAMP C10H12N5O6P → ADP C10H12N5O10P2 + DADP C10H12N5O9P2  (cytosol)
   Genes: MA_RS05715

29. Nucleoside-diphosphate kinase (ATP:dADP) (NDPK8), EC 2.7.4.6
   ATP C10H12N5O13P3 + DADP C10H12N5O9P2 → ADP C10H12N5O10P2 + DATP C10H12N5O12P3  (cytosol)
   Genes: ndk

30. Nucleoside-diphosphate kinase (ATP:dADP) (NDPK8_rev), EC 2.7.4.6
   ADP C10H12N5O10P2 + DATP C10H12N5O12P3 → ATP C10H12N5O13P3 + DADP C10H12N5O9P2  (cytosol)
   Genes: ndk

31. Ribonucleoside-diphosphate reductase (GDP) (RNDR2), EC 1.17.4.1
   GDP C10H12N5O11P2 + Reduced thioredoxin → DGDP C10H12N5O10P2 + H2O + Oxidized thioredoxin  (cytosol)
   Genes: MA_RS08635

32. Nucleoside-diphosphate kinase (ATP:dGDP) (NDPK5), EC 2.7.4.6
   ATP C10H12N5O13P3 + DGDP C10H12N5O10P2 → ADP C10H12N5O10P2 + DGTP C10H12N5O13P3  (cytosol)
   Genes: ndk

33. Nucleoside-diphosphate kinase (ATP:dGDP) (NDPK5_rev), EC 2.7.4.6
   ADP C10H12N5O10P2 + DGTP C10H12N5O13P3 → ATP C10H12N5O13P3 + DGDP C10H12N5O10P2  (cytosol)
   Genes: ndk

34. Nucleoside triphosphatase  dGTP (NTP4), EC 3.6.1, 3.6.1.15
   DGTP C10H12N5O13P3 + H2O → DGDP C10H12N5O10P2 + H+ + Phosphate  (cytosol)
   Genes: MA_RS19310

35. Ribonucleoside triphosphate reductase  ATP (RNTR1), EC 1.17.4.2
   ATP C10H12N5O13P3 + Reduced thioredoxin → DATP C10H12N5O12P3 + H2O + Oxidized thioredoxin  (cytosol)
   Genes: nrdD

36. Ribonucleoside triphosphate reductase  GTP (RNTR2), EC 1.17.4.2
   GTP C10H12N5O14P3 + Reduced thioredoxin → DGTP C10H12N5O13P3 + H2O + Oxidized thioredoxin  (cytosol)
   Genes: nrdD

37. Adentylate kinase (ITP) (ADK4)
   AMP C10H12N5O7P + ITP C10H11N4O14P3 → ADP C10H12N5O10P2 + IDP C10H11N4O11P2  (cytosol)
   Genes: MA_RS05715

38. Adentylate kinase (ITP) (ADK4_rev)
   ADP C10H12N5O10P2 + IDP C10H11N4O11P2 → AMP C10H12N5O7P + ITP C10H11N4O14P3  (cytosol)
   Genes: MA_RS05715

39. ATP:cytidine 5'-phosphotransferase (CYTDK1), EC 2.7.1.213, 2.7.1.48
   ATP C10H12N5O13P3 + Cytidine → ADP C10H12N5O10P2 + CMP C9H12N3O8P + H+  (cytosol)
   Genes: MA_RS07130

40. Cytidylate kinase (CMP) (CYTK1), EC 2.7.4.14, 2.7.4.25
   ATP C10H12N5O13P3 + CMP C9H12N3O8P → ADP C10H12N5O10P2 + CDP C9H12N3O11P2  (cytosol)
   Genes: cmk

41. Cytidylate kinase (CMP) (CYTK1_rev), EC 2.7.4.14, 2.7.4.25
   ADP C10H12N5O10P2 + CDP C9H12N3O11P2 → ATP C10H12N5O13P3 + CMP C9H12N3O8P  (cytosol)
   Genes: cmk

42. 5'-nucleotidase (CMP) (NTD4), EC 3.1.3.5, 3.1.3.91
   CMP C9H12N3O8P + H2O → Cytidine + Phosphate  (cytosol)
   Genes: surE

43. Nucleoside-diphosphate kinase (ATP:CDP) (NDPK3), EC 2.7.4.6
   ATP C10H12N5O13P3 + CDP C9H12N3O11P2 → ADP C10H12N5O10P2 + CTP C9H12N3O14P3  (cytosol)
   Genes: ndk

44. Nucleoside-diphosphate kinase (ATP:CDP) (NDPK3_rev), EC 2.7.4.6
   ADP C10H12N5O10P2 + CTP C9H12N3O14P3 → ATP C10H12N5O13P3 + CDP C9H12N3O11P2  (cytosol)
   Genes: ndk

45. Ribonucleoside-diphosphate reductase (CDP) (RNDR3), EC 1.17.4.1
   CDP C9H12N3O11P2 + Reduced thioredoxin → DCDP C9H12N3O10P2 + H2O + Oxidized thioredoxin  (cytosol)
   Genes: MA_RS08635

46. Cytidylate kinase (dCMP) (CYTK2_rev), EC 2.7.4.13, 2.7.4.14, 2.7.4.25
   ADP C10H12N5O10P2 + DCDP C9H12N3O10P2 → ATP C10H12N5O13P3 + DCMP C9H12N3O7P  (cytosol)
   Genes: cmk

47. Cytidylate kinase (dCMP) (CYTK2), EC 2.7.4.13, 2.7.4.14, 2.7.4.25
   ATP C10H12N5O13P3 + DCMP C9H12N3O7P → ADP C10H12N5O10P2 + DCDP C9H12N3O10P2  (cytosol)
   Genes: cmk

48. Nucleoside-diphosphate kinase (ATP:dCDP) (NDPK7), EC 2.7.4.6
   ATP C10H12N5O13P3 + DCDP C9H12N3O10P2 → ADP C10H12N5O10P2 + DCTP C9H12N3O13P3  (cytosol)
   Genes: ndk

49. DCTP deaminase (DCTPD), EC 3.5.4.13
   DCTP C9H12N3O13P3 + H2O + H+ → DUTP C9H11N2O14P3 + Ammonium  (cytosol)
   Genes: MA_RS02305

50. DUTP diphosphatase (DUTPDP), EC 3.6.1.-, 3.6.1.23, 3.6.1.9
   DUTP C9H11N2O14P3 + H2O → DUMP C9H11N2O8P + H+ + Diphosphate  (cytosol)
   Genes: MA_RS02305

51. Thymidylate synthase (TMDS), EC 2.1.1.45
   DUMP C9H11N2O8P + 5,10-Methylenetetrahydrofolate → 7,8-Dihydrofolate + DTMP C10H13N2O8P  (cytosol)
   Genes: MA_RS23685

52. DTMP kinase (DTMPK), EC 2.7.4.12, 2.7.4.13, 2.7.4.9
   ATP C10H12N5O13P3 + DTMP C10H13N2O8P → ADP C10H12N5O10P2 + DTDP C10H13N2O11P2  (cytosol)
   Genes: tmk

53. DTMP kinase (DTMPK_rev), EC 2.7.4.12, 2.7.4.13, 2.7.4.9
   ADP C10H12N5O10P2 + DTDP C10H13N2O11P2 → ATP C10H12N5O13P3 + DTMP C10H13N2O8P  (cytosol)
   Genes: tmk

54. 5'-nucleotidase (dTMP) (NTD5), EC 3.1.3.35, 3.1.3.5, 3.1.3.89
   DTMP C10H13N2O8P + H2O → Phosphate + Thymidine C10H14N2O5  (cytosol)
   Genes: surE

55. Thymidine kinase (ATP:thymidine) (TMDK1), EC 2.7.1.145, 2.7.1.21
   ATP C10H12N5O13P3 + Thymidine C10H14N2O5 → ADP C10H12N5O10P2 + DTMP C10H13N2O8P + H+  (cytosol)
   Genes: tmk

56. Nucleoside-diphosphate kinase (ATP:dTDP) (NDPK4), EC 2.7.4.6
   ATP C10H12N5O13P3 + DTDP C10H13N2O11P2 → ADP C10H12N5O10P2 + DTTP C10H13N2O14P3  (cytosol)
   Genes: ndk

57. Nucleoside-diphosphate kinase (ATP:dTDP) (NDPK4_rev), EC 2.7.4.6
   ADP C10H12N5O10P2 + DTTP C10H13N2O14P3 → ATP C10H12N5O13P3 + DTDP C10H13N2O11P2  (cytosol)
   Genes: ndk

58. Uridylate kinase (dUMP) (URIDK2r), EC 2.7.4.13, 2.7.4.4, 2.7.4.9
   ATP C10H12N5O13P3 + DUMP C9H11N2O8P → ADP C10H12N5O10P2 + DUDP C9H11N2O11P2  (cytosol)
   Genes: tmk

59. Nucleoside-diphosphate kinase (ATP:dUDP) (NDPK6), EC 2.7.4.6
   ATP C10H12N5O13P3 + DUDP C9H11N2O11P2 → ADP C10H12N5O10P2 + DUTP C9H11N2O14P3  (cytosol)
   Genes: ndk

60. Nucleoside-diphosphate kinase (ATP:dUDP) (NDPK6_rev), EC 2.7.4.6
   ADP C10H12N5O10P2 + DUTP C9H11N2O14P3 → ATP C10H12N5O13P3 + DUDP C9H11N2O11P2  (cytosol)
   Genes: ndk

61. Uridylate kinase (dUMP) (URIDK2r_rev), EC 2.7.4.13, 2.7.4.4, 2.7.4.9
   ADP C10H12N5O10P2 + DUDP C9H11N2O11P2 → ATP C10H12N5O13P3 + DUMP C9H11N2O8P  (cytosol)
   Genes: tmk

62. Nucleoside-diphosphate kinase (ATP:dCDP) (NDPK7_rev), EC 2.7.4.6
   ADP C10H12N5O10P2 + DCTP C9H12N3O13P3 → ATP C10H12N5O13P3 + DCDP C9H12N3O10P2  (cytosol)
   Genes: ndk

63. Nucleoside-triphosphatase (CTP) (NTP5), EC 3.6.1.15, 3.6.1.5
   CTP C9H12N3O14P3 + H2O → CDP C9H12N3O11P2 + H+ + Phosphate  (cytosol)
   Genes: MA_RS19310

64. Ribonucleoside triphosphate reductase  CTP (RNTR3), EC 1.17.4.2
   CTP C9H12N3O14P3 + Reduced thioredoxin → DCTP C9H12N3O13P3 + H2O + Oxidized thioredoxin  (cytosol)
   Genes: nrdD

65. Nucleoside-diphosphate kinase (ATP:UDP) (NDPK2), EC 2.7.4.6
   ATP C10H12N5O13P3 + UDP C9H11N2O12P2 → ADP C10H12N5O10P2 + UTP C9H11N2O15P3  (cytosol)
   Genes: ndk

66. Nucleoside-diphosphate kinase (ATP:UDP) (NDPK2_rev), EC 2.7.4.6
   ADP C10H12N5O10P2 + UTP C9H11N2O15P3 → ATP C10H12N5O13P3 + UDP C9H11N2O12P2  (cytosol)
   Genes: ndk

67. Ribonucleoside-diphosphate reductase (UDP) (RNDR4), EC 1.17.4.1
   Reduced thioredoxin + UDP C9H11N2O12P2 → DUDP C9H11N2O11P2 + H2O + Oxidized thioredoxin  (cytosol)
   Genes: MA_RS08635

68. UMP kinase (UMPK_rev), EC 2.7.4.14, 2.7.4.22, 2.7.4.4
   ADP C10H12N5O10P2 + UDP C9H11N2O12P2 → ATP C10H12N5O13P3 + UMP C9H11N2O9P  (cytosol)
   Genes: pyrH

69. UMP kinase (UMPK), EC 2.7.4.14, 2.7.4.22, 2.7.4.4
   ATP C10H12N5O13P3 + UMP C9H11N2O9P → ADP C10H12N5O10P2 + UDP C9H11N2O12P2  (cytosol)
   Genes: pyrH

70. Ribonucleoside triphosphate reductase  UTP (RNTR4), EC 1.17.4.2
   Reduced thioredoxin + UTP C9H11N2O15P3 → DUTP C9H11N2O14P3 + H2O + Oxidized thioredoxin  (cytosol)
   Genes: nrdD